Automatically generated model for Zebrafish-Brain-het - Zebrafish-Brain-het (SimonLammmm/ad-pd-retinoid): Pyrimidine synthesis
Organism: an organism or community that the file does not name
11 reactions.
The model file names no subsystems; reactions are grouped by the subsystem or pathway that their identifiers have in BiGG, VMH, KEGG or MetaCyc, so a group may be only a fragment of its pathway.

reaction | equation | compartment | EC | gene rule | PMID
URIK4: UTP:uridine 5'-phosphotransferase [cytosol] | UTP + Uridine -> UDP + UMP | cytoplasm | 2.7.1.48 | - | -
URIK12: dATP:cytidine 5'-phosphotransferase [cytosol] | DATP + Cytidine -> CMP + DADP | cytoplasm | 2.7.1.48 | - | -
URIK7: dATP:uridine 5'-phosphotransferase [cytosol] | DATP + Uridine -> UMP + DADP | cytoplasm | 2.7.1.48 | - | -
URIK8: dGTP:uridine 5'-phosphotransferase [cytosol] | DGTP + Uridine -> UMP + DGDP | cytoplasm | 2.7.1.48 | - | -
URIK13: dGTP:cytidine 5'-phosphotransferase [cytosol] | DGTP + Cytidine -> CMP + DGDP | cytoplasm | 2.7.1.48 | - | -
URIK14: dTTP:cytidine 5'-phosphotransferase [cytosol] | DTTP + Cytidine -> CMP + DTDP | cytoplasm | 2.7.1.48 | - | -
URIK9: dTTP:uridine 5'-phosphotransferase [cytosol] | Uridine + DTTP -> UMP + DTDP | cytoplasm | 2.7.1.48 | - | -
URIK5: dCTP:uridine 5'-phosphotransferase [cytosol] | Uridine + DCTP -> UMP + DCDP | cytoplasm | 2.7.1.48 | - | -
URIK6: dUTP:uridine 5'-phosphotransferase [cytosol] | Uridine + DUTP -> UMP + DUDP | cytoplasm | 2.7.1.48 | - | -
URIK10: dCTP:cytidine 5'-phosphotransferase [cytosol] | DCTP + Cytidine -> CMP + DCDP | cytoplasm | 2.7.1.48 | - | -
URIK11: dUTP:cytidine 5'-phosphotransferase [cytosol] | DUTP + Cytidine -> CMP + DUDP | cytoplasm | 2.7.1.48 | - | -